Phenylalanine metabolism in Campylobacter jejuni subsp jejuni LMG 23223
Subsystem of AGORA2 Campylobacter jejuni subsp jejuni LMG 23223, a genome-scale metabolic model of Campylobacter jejuni subsp jejuni LMG 23223, version 2.01. It holds 11 reactions and 12 genes.

reaction | equation | compartment | EC | gene rule | PMID
DDPA: 3-deoxy-D-arabino-heptulosonate 7-phosphate synthetase | D-Erythrose 4-phosphate + H2O + Phosphoenolpyruvate -> 2-Dehydro-3-deoxy-D-arabino-heptonate 7-phosphate + phosphate | cytosol | 4.1.2.15 | unknown genes and CJE104_RS00920 | -
DHQS: 3-dehydroquinate synthase | 2-Dehydro-3-deoxy-D-arabino-heptonate 7-phosphate -> 3-Dehydroquinate + phosphate | cytosol | 4.2.3.4 | - | -
DHQTi: 3-dehydroquinate dehydratase, irreversible | 3-Dehydroquinate -> 3-Dehydroshikimate + H2O | cytosol | 4.2.1.10 | CJE104_RS07070 or WP_002872317.1 | -
SHK3Dr: shikimate dehydrogenase | 3-Dehydroshikimate + H+ + NADPH <-> NADP+ + Shikimate | cytosol | 1.1.1.25 | CJE104_RS04890 or WP_002872551.1 | -
SHKK: shikimate kinase | ATP + Shikimate -> ADP + H+ + Shikimate 5-phosphate | cytosol | 2.7.1.71 | 889241.3.484_1.peg | -
PSCVT: 3-phosphoshikimate 1-carboxyvinyltransferase | Phosphoenolpyruvate + Shikimate 5-phosphate <-> 5-O-(1-Carboxyvinyl)-3-phosphoshikimate + phosphate | cytosol | 2.5.1.19 | 889241.3.1706_6.peg | -
CHORS: chorismate synthase | 5-O-(1-Carboxyvinyl)-3-phosphoshikimate -> chorismate + phosphate | cytosol | 4.2.3.5 | 889241.3.118_9.peg | -
CHORM: chorismate mutase | chorismate -> Prephenate | cytosol | 5.4.99.5 | 889241.3.412_10_13.peg | -
LARGNAT: L-arogenate:2-oxoglutarate aminotransferase | L-Arogenate + Oxaloacetate <-> L-aspartate + Prephenate | cytosol | 2.6.1.57 | 889241.3.1366_21.peg or 889241.3.413_17_20.peg or 889241.3.413_17_20.peg or 889241.3.725_21.peg | -
PPNDH: prephenate dehydratase | H+ + Prephenate -> CO2 + H2O + keto-phenylpyruvate | cytosol | 4.2.1.51 | 889241.3.412_10_13.peg | -
PHETA1: Phenylalanine Transaminase | 2-Oxoglutarate + L-phenylalanine <-> L-glutamate + keto-phenylpyruvate | cytosol | 2.6.1.1, 2.6.1.42, 2.6.1.5, 2.6.1.57, 2.6.1.58, 2.6.1.9 | 889241.3.1366_21.peg or 889241.3.413_17_20.peg or 889241.3.413_17_20.peg or 889241.3.725_21.peg | -